Polyketide sugar unit biosynthesis in an organism or community that the file does not name
Subsystem of Prokaryote_Universal (emmamglass/reconstructor), a genome-scale metabolic model of an organism or community that the file does not name. It holds 44 reactions.
The model file names no subsystems; reactions are grouped by the subsystem or pathway that their identifiers have in BiGG, VMH, KEGG or MetaCyc, so a group may be only a fragment of its pathway.

- NADP + dTDP-6-deoxy-L-talose <=> NADPH + H+ + dTDP-4-oxo-L-rhamnose in the cytosol. dTDP-6-deoxy-L-talose:NADP+ 4-oxidoreductase (EC 1.1.1.134, 1.1.1.344), no gene assigned.
- NADP + dTDP-6-deoxy-L-talose <=> NADPH + H+ + dTDP-4-oxo-L-rhamnose in the cytosol. Dtdp-6-Deoxy-L-Talose:Nadp+ 4-Oxidoreductase (EC 1.1.1.134, 1.1.1.344), no gene assigned.
- NAD + dTDP-6-deoxy-L-talose <=> NADH + H+ + dTDP-4-oxo-L-rhamnose in the cytosol. dTDP-6-deoxy-beta-L-talose:NAD+ 4-oxidoreductase (EC 1.1.1.339), no gene assigned.
- S-Adenosyl-L-methionine + dTDP-4-oxo-L-rhamnose => S-Adenosyl-homocysteine + H+ + dTDP-4-oxo-5-C-methyl-L-rhamnose in the cytosol. rxn40252_c, no gene assigned.
- S-Adenosyl-L-methionine + dTDP-L-olivose <=> S-Adenosyl-homocysteine + H+ + dTDP-L-oleandrose in the cytosol. rxn04294, no gene assigned.
- NADH + H+ + dTDP-4-oxo-5-C-methyl-L-rhamnose <=> NAD + dTDP-5-dimethyl-L-lyxose in the cytosol. rxn40253_c, no gene assigned.
- NADP + dTDP-D-fucose <=> NADPH + H+ + dTDP-4-oxo-6-deoxy-D-glucose in the cytosol. dTDP-4-keto-6-Deoxyglucose reductase (EC 1.1.1.266), no gene assigned.
- 2-Oxoglutarate + dTDP-4-amino-4,6-dideoxy-D-glucose <=> L-Glutamate + dTDP-4-oxo-6-deoxy-D-glucose in the cytosol. dTDP-4-amino-4,6-dideoxy-D-glucose:2-oxoglutarate aminotransferase (EC 2.6.1.33), no gene assigned.
- L-Glutamate + dTDP-3-oxo-6-deoxy-D-glucose <=> 2-Oxoglutarate + dTDP-3-amino-3,6-dideoxy-D-glucose in the cytosol. Dtdp-3-Amino-3,6-Dideoxy-Alpha-D-Glucopyranose:2-Oxoglutarate Aminotransferase (EC 2.6.1.89), no gene assigned.
- L-Glutamate + dTDP-3-oxo-4,6-dideoxy-D-glucose <=> 2-Oxoglutarate + dTDP-3-amino-3,4,6-trideoxy-D-glucose in the cytosol. Dtdp-3-Amino-3,4,6-Trideoxy-D-Glucose:2-Oxoglutarate Aminotransferase (EC 2.6.1.-), no gene assigned.
- L-Glutamate + dTDP-4-oxo-2,3,6-trideoxy-D-glucose <=> 2-Oxoglutarate + dTDP-4-amino-2,3,4,6-tetradeoxy-D-glucose in the cytosol. Dtdp-4-Amino-2,3,4,6-Tetradeoxy-D-Glucose:2-Oxoglutarate Aminotransferase (EC 2.6.1.-, 2.6.1.110), no gene assigned.
- L-Glutamate + dTDP-3-oxo-6-deoxy-alpha-D-glucose <=> 2-Oxoglutarate + dTDP-3-amino-3,6-dideoxy-D-glucose in the cytosol. Dtdp-3-Amino-3,6-Dideoxy-Alpha-D-Glucopyranose:2-Oxoglutarate Aminotransferase, no gene assigned.
- L-Glutamate + dTDP-3-oxo-4,6-dideoxy-alpha-D-glucose <=> 2-Oxoglutarate + dTDP-3-amino-3,4,6-trideoxy-alpha-D-glucose in the cytosol. Dtdp-3-Amino-3,4,6-Trideoxy-D-Glucose:2-Oxoglutarate Aminotransferase, no gene assigned.
- 2 S-Adenosyl-L-methionine + dTDP-3-amino-3,4,6-trideoxy-alpha-D-glucose => 2 S-Adenosyl-homocysteine + 2 H+ + dTDP-alpha-D-desosamine in the cytosol. S-Adenosyl-L-Methionine:Dtdp-3-Amino-3,4,6-Trideoxy-Alpha-D-Glucopyranose 3-N,N-Dimethyltransferase (EC 2.1.1.234), no gene assigned.
- 2 S-Adenosyl-L-methionine + dTDP-3-amino-3,6-dideoxy-D-glucose => 2 S-Adenosyl-homocysteine + 2 H+ + dTDP-D-mycaminose in the cytosol. S-Adenosyl-L-Methionine:Dtdp-3-Amino-3,6-Dideoxy-Alpha-D-Glucopyranose 3-N,N-Dimethyltransferase (EC 2.1.1.235), no gene assigned.
- 2 S-Adenosyl-L-methionine + dTDP-4-amino-2,3,4,6-tetradeoxy-D-glucose => 2 S-Adenosyl-homocysteine + 2 H+ + dTDP-D-forosamine in the cytosol. S-adenosyl-L-methionine:dTDP-4-amino-2,3,4,6-tetradeoxy-D-glucose N-methyltransferase (dTDP-D-forosamine-forming) (EC 2.1.1.-, 2.1.1.324), no gene assigned.
- dTDP-4-oxo-6-deoxy-D-glucose <=> dTDP-3-oxo-6-deoxy-alpha-D-glucose in the cytosol. Dtdp-4-Dehydro-6-Deoxy-Alpha-D-Glucopyranose:Dtdp-3-Dehydro-6-Deoxy-Alpha-D-Glucopyranose Isomerase (EC 5.3.2.4), no gene assigned.
- dTDP-4-oxo-6-deoxy-D-glucose => H2O + dTDP-3,4-dioxo-2,6-dideoxy-D-glucose in the cytosol. 4,6-Dideoxy-4-Oxo-Dtdp-D-Glucose 2,3-Hydro-Lyase (Dtdp-3,4-Dioxo-2,6-Dideoxy-D-Glucose-Forming) (EC 4.2.1.-, 4.2.1.159), no gene assigned.
- NADPH + H+ + dTDP-3,4-dioxo-2,6-dideoxy-D-glucose <=> NADP + dTDP-4-oxo-2,6-dideoxy-D-glucose in the cytosol. dTDP-4-oxo-2,6-dideoxy-D-glucose:NADP+ 3-oxidoreductase (EC 1.1.1.-), no gene assigned.
- NADPH + H+ + dTDP 1-ester with (6R)-5,6-dihydro-4-hydroxy-6-methyl-5-oxo-2H-pyran <=> NADP + dTDP-4-oxo-2,6-dideoxy-D-glucose in the cytosol. rxn04292 (EC 1.17.1.-), no gene assigned.
- dTDP-4-oxo-2,6-dideoxy-D-glucose <=> dTDP-4-oxo-2,6-dideoxy-L-mannose in the cytosol. dTDP-4-oxo-2,6-dideoxy-D-glucose 3,5-epimerase (EC 5.1.3.-), no gene assigned.
- dTDP-4-oxo-2,6-dideoxy-D-allose <=> dTDP-4-oxo-2,6-dideoxy-L-mannose in the cytosol. rxn04295, no gene assigned.
- NADPH + H+ + dTDP-4-oxo-2,6-dideoxy-L-mannose <=> NADP + dTDP-L-olivose in the cytosol. rxn04296, no gene assigned.
- S-Adenosyl-L-methionine + dTDP-4-oxo-2,6-dideoxy-L-mannose => S-Adenosyl-homocysteine + H+ + dTDP-3-methyl-4-oxo-2,6-dideoxy-L-glucose in the cytosol. S-Adenosyl-L-Methionine:Dtdp-4-Oxo-2,6-Dideoxy-L-Mannose 3-C-Methyltransferase (EC 2.1.1.-), no gene assigned.
- NADPH + H+ + dTDP-3-methyl-4-oxo-2,6-dideoxy-L-glucose <=> NADP + dTDP-L-mycarose in the cytosol. Dtdp-L-Mycarose:Nadp+ 4-Oxidoreductase (EC 1.1.1.-), no gene assigned.
- NADPH + H+ + dTDP-3-methyl-4-oxo-2,6-dideoxy-L-glucose <=> NADP + dTDP-beta-L-mycarose in the cytosol. dTDP-L-mycarose:NADP+ 4-oxidoreductase, no gene assigned.
- dTDP-4-oxo-2,6-dideoxy-L-mannose <=> dTDP 1-ester with 2,6-dideoxy-L-erythro-hexopyranos-3-ulose in the cytosol. TDP-4-keto-6-deoxyhexose 3,4-isomerase (EC 5.3.1.-), no gene assigned.
- dTDP 1-ester with 2,6-dideoxy-L-erythro-hexopyranos-3-ulose => 2 H+ + dTDP 1-ester with (6S)-5,6-dihydro-4-hydroxy-6-methyl-5-oxo-2H-pyran in the cytosol. rxn04303, no gene assigned.
- dTDP 1-ester with (6R)-5,6-dihydro-4-hydroxy-6-methyl-5-oxo-2H-pyran <=> dTDP 1-ester with (6S)-5,6-dihydro-4-hydroxy-6-methyl-5-oxo-2H-pyran in the cytosol. rxn04302, no gene assigned.
- dTDP-4-oxo-2,6-dideoxy-L-mannose => 2 H+ + dTDP 1-ester with (6S)-5,6-dihydro-4-hydroxy-6-methyl-5-oxo-2H-pyran in the cytosol. R08598, no gene assigned.
- dTDP-4-oxo-2,6-dideoxy-alpha-D-glucose <=> dTDP-4-oxo-2,6-dideoxy-L-mannose in the cytosol. Dtdp-4-Oxo-2,6-Dideoxy-D-Glucose 3,5-Epimerase, no gene assigned.
- dTDP-4-oxo-6-deoxy-D-glucose => H2O + dTDP 1-ester with (6R)-5,6-dihydro-4-hydroxy-6-methyl-5-oxo-2H-pyran in the cytosol. rxn04290 (EC 4.2.1.-), no gene assigned.
- NADPH + H+ + dTDP 1-ester with (6R)-5,6-dihydro-4-hydroxy-6-methyl-5-oxo-2H-pyran <=> NADP + dTDP-4-oxo-2,6-dideoxy-D-allose in the cytosol. rxn04291, no gene assigned.
- NADPH + H+ + dTDP 1-ester with (6R)-5,6-dihydro-4-hydroxy-6-methyl-5-oxo-2H-pyran <=> NADP + dTDP-4-oxo-2,6-dideoxy-alpha-D-glucose in the cytosol. rxn39719_c, no gene assigned.
- dTDP-4-oxo-6-deoxy-D-glucose <=> dTDP-4-oxo-6-deoxy-D-allose in the cytosol. rxn04299 (EC 5.1.3.27), no gene assigned.
- NAD + dTDP-6-deoxy-D-allose <=> NADH + H+ + dTDP-4-oxo-6-deoxy-D-allose in the cytosol. dTDP-6-deoxy-alpha-D-allose:NAD+ oxidoreductase (EC 1.1.1.364), no gene assigned.
- NADP + dTDP-6-deoxy-D-allose <=> NADPH + H+ + dTDP-4-oxo-6-deoxy-D-allose in the cytosol. dTDP-6-deoxy-alpha-D-allose:NADP+ oxidoreductase, no gene assigned.
- dTDP-4-oxo-6-deoxy-D-glucose => H2O + dTDP-3,4-dioxo-2,6-dideoxy-D-glucose in the cytosol. rxn06929 (EC 4.2.1.-, 4.2.1.159), no gene assigned.
- NADP + dTDP-rhamnose <=> NADPH + H+ + dTDP-4-oxo-6-deoxy-D-glucose in the cytosol. Dtdp-6-Deoxy-L-Mannose:Nadp+ 4-Oxidoreductase (3,5-Epimerizing) (EC 1.1.1.-), no gene assigned.
- dTDP-6-deoxy-D-allose => 2 H+ + dTDP-4-oxo-6-deoxy-D-allose in the cytosol. rxn04300, no gene assigned.
- dTDP-4-amino-4,6-dideoxy-D-glucose <=> NH3 + dTDP-3-oxo-4,6-dideoxy-D-glucose in the cytosol. dTDP-4-amino-4,6-dideoxy-D-glucose ammonia-lyase(dTDP-3-oxo-4,6-dideoxy-D-glucose-forming) (EC 4.3.1.-), no gene assigned.
- dTDP-3-oxo-2,6-dideoxy-D-glucose => 2 H+ + dTDP 1-ester with (6R)-5,6-dihydro-4-hydroxy-6-methyl-5-oxo-2H-pyran in the cytosol. R08927, no gene assigned.
- dTDP-4-amino-4,6-dideoxy-D-glucose => NH3 + dTDP-3-oxo-4,6-dideoxy-alpha-D-glucose in the cytosol. Dtdp-4-Amino-4,6-Dideoxy-D-Glucose Ammonia-Lyase (Dtdp-3-Oxo-4,6-Dideoxy-D-Glucose-Forming), no gene assigned.
- dTDP-6-deoxy-L-talose <=> dTDP-rhamnose in the cytosol. dTDP-6-deoxy-beta-L-talose 4-epimerase (EC 5.1.3.25), no gene assigned.